Pathway: Metabolic pathways - Phytobacter sp. MRY16-398 (part 1 of 10)
KEGG pathway mety01100
Organism: Phytobacter sp. MRY16-398 (Prokaryotes > Bacteria > Enterobacteria > Phytobacter)
Derived from the reference map by orthology, which does not show that the pathway is active here.
Class: Pathway map

[Fatty acid biosynthesis, elongation (module M00083, complete in this genome)]
Step 1: Acetyl-[acyl-carrier protein] + Malonyl-[acyl-carrier protein] <=> Acetoacetyl-[acp]. Acetyl-[acyl-carrier protein] + Malonyl-[acyl-carrier protein] <=> Acetoacetyl-[acp] + CO2 + Acyl-carrier protein (R04355, EC 2.3.1.179, 2.3.1.41). Catalysed by 3-oxoacyl-[acyl-carrier-protein] synthase I: MRY16398_15760; 3-oxoacyl-[acyl-carrier-protein] synthase II: MRY16398_21340, fabF2 (MRY16398_45960).
Step 2: Acetoacetyl-[acp] <=> (3R)-3-Hydroxybutanoyl-[acyl-carrier protein]. (3R)-3-Hydroxybutanoyl-[acyl-carrier protein] + NADP+ <=> Acetoacetyl-[acp] + NADPH + H+ (R04533, EC 1.1.1.100). Catalysed by 3-oxoacyl-[acyl-carrier protein] reductase: MRY16398_05500, MRY16398_20300, fabG (MRY16398_20310), fabG (MRY16398_21320), fabG (MRY16398_32320), MRY16398_41420.
Step 3: (3R)-3-Hydroxybutanoyl-[acyl-carrier protein] <=> But-2-enoyl-[acyl-carrier protein]. (3R)-3-Hydroxybutanoyl-[acyl-carrier protein] <=> But-2-enoyl-[acyl-carrier protein] + H2O (R04428, EC 4.2.1.59). Catalysed by 3-hydroxyacyl-[acyl-carrier protein] dehydratase / trans-2-decenoyl-[acyl-carrier protein] isomerase: fabA (MRY16398_37330); 3-hydroxyacyl-[acyl-carrier-protein] dehydratase: fabZ (MRY16398_46190).
Step 4: But-2-enoyl-[acyl-carrier protein] <=> Butyryl-[acp]. Butyryl-[acp] + NAD+ <=> But-2-enoyl-[acyl-carrier protein] + NADH + H+ (R04429, EC 1.3.1.9). Catalysed by enoyl-[acyl-carrier protein] reductase I: fabI (MRY16398_30370). Alternatively: Butyryl-[acp] + NADP+ <=> But-2-enoyl-[acyl-carrier protein] + NADPH + H+ (R04430, EC 1.3.1.10). Catalysed by enoyl-[acyl-carrier protein] reductase I: fabI.
Step 5: Butyryl-[acp] + Malonyl-[acyl-carrier protein] <=> 3-Oxohexanoyl-[acp]. Butyryl-[acp] + Malonyl-[acyl-carrier protein] <=> 3-Oxohexanoyl-[acp] + CO2 + Acyl-carrier protein (R04952, EC 2.3.1.179, 2.3.1.41). Catalysed by 3-oxoacyl-[acyl-carrier-protein] synthase I: MRY16398_15760; 3-oxoacyl-[acyl-carrier-protein] synthase II: MRY16398_21340, fabF2.
Step 6: 3-Oxohexanoyl-[acp] <=> (3R)-3-Hydroxyhexanoyl-[acyl-carrier protein]. (3R)-3-Hydroxyhexanoyl-[acyl-carrier protein] + NADP+ <=> 3-Oxohexanoyl-[acp] + NADPH + H+ (R04953, EC 1.1.1.100). Catalysed by 3-oxoacyl-[acyl-carrier protein] reductase: MRY16398_05500, MRY16398_20300, fabG, MRY16398_41420.
Step 7: (3R)-3-Hydroxyhexanoyl-[acyl-carrier protein] <=> trans-Hex-2-enoyl-[acp]. (3R)-3-Hydroxyhexanoyl-[acyl-carrier protein] <=> trans-Hex-2-enoyl-[acp] + H2O (R04954, EC 4.2.1.59). Catalysed by 3-hydroxyacyl-[acyl-carrier protein] dehydratase / trans-2-decenoyl-[acyl-carrier protein] isomerase: fabA; 3-hydroxyacyl-[acyl-carrier-protein] dehydratase: fabZ.
Step 8: trans-Hex-2-enoyl-[acp] <=> Hexanoyl-[acp]. Hexanoyl-[acp] + NAD+ <=> trans-Hex-2-enoyl-[acp] + NADH + H+ (R04955, EC 1.3.1.9). Catalysed by enoyl-[acyl-carrier protein] reductase I: fabI. Alternatively: Hexanoyl-[acp] + NADP+ <=> trans-Hex-2-enoyl-[acp] + NADPH + H+ (R04956, EC 1.3.1.10). Catalysed by enoyl-[acyl-carrier protein] reductase I: fabI.
Step 9: Hexanoyl-[acp] + Malonyl-[acyl-carrier protein] <=> 3-Oxooctanoyl-[acp]. Hexanoyl-[acp] + Malonyl-[acyl-carrier protein] <=> 3-Oxooctanoyl-[acp] + CO2 + Acyl-carrier protein (R04957, EC 2.3.1.179, 2.3.1.41). Catalysed by 3-oxoacyl-[acyl-carrier-protein] synthase I: MRY16398_15760; 3-oxoacyl-[acyl-carrier-protein] synthase II: MRY16398_21340, fabF2.
Step 10: 3-Oxooctanoyl-[acp] <=> (3R)-3-Hydroxyoctanoyl-[acyl-carrier protein]. (3R)-3-Hydroxyoctanoyl-[acyl-carrier protein] + NADP+ <=> 3-Oxooctanoyl-[acp] + NADPH + H+ (R04536, EC 1.1.1.100). Catalysed by 3-oxoacyl-[acyl-carrier protein] reductase: MRY16398_05500, MRY16398_20300, fabG, MRY16398_41420.
Step 11: (3R)-3-Hydroxyoctanoyl-[acyl-carrier protein] <=> trans-Oct-2-enoyl-[acp]. (3R)-3-Hydroxyoctanoyl-[acyl-carrier protein] <=> trans-Oct-2-enoyl-[acp] + H2O (R04537, EC 4.2.1.59). Catalysed by 3-hydroxyacyl-[acyl-carrier protein] dehydratase / trans-2-decenoyl-[acyl-carrier protein] isomerase: fabA; 3-hydroxyacyl-[acyl-carrier-protein] dehydratase: fabZ.
Step 12: trans-Oct-2-enoyl-[acp] <=> Octanoyl-[acp]. Octanoyl-[acp] + NAD+ <=> trans-Oct-2-enoyl-[acp] + NADH + H+ (R04958, EC 1.3.1.9). Catalysed by enoyl-[acyl-carrier protein] reductase I: fabI. Alternatively: Octanoyl-[acp] + NADP+ <=> trans-Oct-2-enoyl-[acp] + NADPH + H+ (R04959, EC 1.3.1.10). Catalysed by enoyl-[acyl-carrier protein] reductase I: fabI.
Step 13: Octanoyl-[acp] + Malonyl-[acyl-carrier protein] <=> 3-Oxodecanoyl-[acp]. Octanoyl-[acp] + Malonyl-[acyl-carrier protein] <=> 3-Oxodecanoyl-[acp] + CO2 + Acyl-carrier protein (R04960, EC 2.3.1.179, 2.3.1.41). Catalysed by 3-oxoacyl-[acyl-carrier-protein] synthase I: MRY16398_15760; 3-oxoacyl-[acyl-carrier-protein] synthase II: MRY16398_21340, fabF2.
Step 14: 3-Oxodecanoyl-[acp] <=> (3R)-3-Hydroxydecanoyl-[acyl-carrier protein]. (3R)-3-Hydroxydecanoyl-[acyl-carrier protein] + NADP+ <=> 3-Oxodecanoyl-[acp] + NADPH (R04534, EC 1.1.1.100). Catalysed by 3-oxoacyl-[acyl-carrier protein] reductase: MRY16398_05500, MRY16398_20300, fabG, MRY16398_41420.
Step 15: (3R)-3-Hydroxydecanoyl-[acyl-carrier protein] <=> trans-Dec-2-enoyl-[acp]. (3R)-3-Hydroxydecanoyl-[acyl-carrier protein] <=> trans-Dec-2-enoyl-[acp] + H2O (R04535, EC 4.2.1.59). Catalysed by 3-hydroxyacyl-[acyl-carrier protein] dehydratase / trans-2-decenoyl-[acyl-carrier protein] isomerase: fabA; 3-hydroxyacyl-[acyl-carrier-protein] dehydratase: fabZ.
Step 16: trans-Dec-2-enoyl-[acp] <=> Decanoyl-[acp]. Decanoyl-[acp] + NAD+ <=> trans-Dec-2-enoyl-[acp] + NADH + H+ (R04961, EC 1.3.1.9). Catalysed by enoyl-[acyl-carrier protein] reductase I: fabI. Alternatively: Decanoyl-[acp] + NADP+ <=> trans-Dec-2-enoyl-[acp] + NADPH + H+ (R04962, EC 1.3.1.10). Catalysed by enoyl-[acyl-carrier protein] reductase I: fabI.
Step 17: Decanoyl-[acp] + Malonyl-[acyl-carrier protein] <=> 3-Oxododecanoyl-[acp]. Decanoyl-[acp] + Malonyl-[acyl-carrier protein] <=> 3-Oxododecanoyl-[acp] + CO2 + Acyl-carrier protein (R04963, EC 2.3.1.179, 2.3.1.41). Catalysed by 3-oxoacyl-[acyl-carrier-protein] synthase I: MRY16398_15760; 3-oxoacyl-[acyl-carrier-protein] synthase II: MRY16398_21340, fabF2.
Step 18: 3-Oxododecanoyl-[acp] <=> (3R)-3-Hydroxydodecanoyl-[acyl-carrier protein]. (3R)-3-Hydroxydodecanoyl-[acyl-carrier protein] + NADP+ <=> 3-Oxododecanoyl-[acp] + NADPH + H+ (R04964, EC 1.1.1.100). Catalysed by 3-oxoacyl-[acyl-carrier protein] reductase: MRY16398_05500, MRY16398_20300, fabG, MRY16398_41420.
Step 19: (3R)-3-Hydroxydodecanoyl-[acyl-carrier protein] <=> trans-Dodec-2-enoyl-[acp]. (3R)-3-Hydroxydodecanoyl-[acyl-carrier protein] <=> trans-Dodec-2-enoyl-[acp] + H2O (R04965, EC 4.2.1.59). Catalysed by 3-hydroxyacyl-[acyl-carrier protein] dehydratase / trans-2-decenoyl-[acyl-carrier protein] isomerase: fabA; 3-hydroxyacyl-[acyl-carrier-protein] dehydratase: fabZ.
Step 20: trans-Dodec-2-enoyl-[acp] <=> Dodecanoyl-[acyl-carrier protein]. Dodecanoyl-[acyl-carrier protein] + NAD+ <=> trans-Dodec-2-enoyl-[acp] + NADH + H+ (R04724, EC 1.3.1.9). Catalysed by enoyl-[acyl-carrier protein] reductase I: fabI. Alternatively: Dodecanoyl-[acyl-carrier protein] + NADP+ <=> trans-Dodec-2-enoyl-[acp] + NADPH + H+ (R04725, EC 1.3.1.10). Catalysed by enoyl-[acyl-carrier protein] reductase I: fabI.
Step 21: Dodecanoyl-[acyl-carrier protein] + Malonyl-[acyl-carrier protein] <=> 3-Oxotetradecanoyl-[acp]. Dodecanoyl-[acyl-carrier protein] + Malonyl-[acyl-carrier protein] <=> 3-Oxotetradecanoyl-[acp] + CO2 + Acyl-carrier protein (R04726, EC 2.3.1.179, 2.3.1.41). Catalysed by 3-oxoacyl-[acyl-carrier-protein] synthase I: MRY16398_15760; 3-oxoacyl-[acyl-carrier-protein] synthase II: MRY16398_21340, fabF2.
Step 22: 3-Oxotetradecanoyl-[acp] <=> (3R)-3-Hydroxytetradecanoyl-[acyl-carrier protein]. (3R)-3-Hydroxytetradecanoyl-[acyl-carrier protein] + NADP+ <=> 3-Oxotetradecanoyl-[acp] + NADPH + H+ (R04566, EC 1.1.1.100). Catalysed by 3-oxoacyl-[acyl-carrier protein] reductase: MRY16398_05500, MRY16398_20300, fabG, MRY16398_41420.
Step 23: (3R)-3-Hydroxytetradecanoyl-[acyl-carrier protein] <=> trans-Tetradec-2-enoyl-[acp]. (3R)-3-Hydroxytetradecanoyl-[acyl-carrier protein] <=> trans-Tetradec-2-enoyl-[acp] + H2O (R04568, EC 4.2.1.59). Catalysed by 3-hydroxyacyl-[acyl-carrier protein] dehydratase / trans-2-decenoyl-[acyl-carrier protein] isomerase: fabA; 3-hydroxyacyl-[acyl-carrier-protein] dehydratase: fabZ.
Step 24: trans-Tetradec-2-enoyl-[acp] <=> Tetradecanoyl-[acp]. Tetradecanoyl-[acp] + NAD+ <=> trans-Tetradec-2-enoyl-[acp] + NADH + H+ (R04966, EC 1.3.1.9). Catalysed by enoyl-[acyl-carrier protein] reductase I: fabI. Alternatively: Tetradecanoyl-[acp] + NADP+ <=> trans-Tetradec-2-enoyl-[acp] + NADPH + H+ (R04967, EC 1.3.1.10). Catalysed by enoyl-[acyl-carrier protein] reductase I: fabI.
Step 25: Tetradecanoyl-[acp] + Malonyl-[acyl-carrier protein] <=> 3-Oxohexadecanoyl-[acp]. Tetradecanoyl-[acp] + Malonyl-[acyl-carrier protein] <=> 3-Oxohexadecanoyl-[acp] + CO2 + Acyl-carrier protein (R04968, EC 2.3.1.179, 2.3.1.41). Catalysed by 3-oxoacyl-[acyl-carrier-protein] synthase I: MRY16398_15760; 3-oxoacyl-[acyl-carrier-protein] synthase II: MRY16398_21340, fabF2.
Step 26: 3-Oxohexadecanoyl-[acp] <=> (3R)-3-Hydroxypalmitoyl-[acyl-carrier protein]. (3R)-3-Hydroxypalmitoyl-[acyl-carrier protein] + NADP+ <=> 3-Oxohexadecanoyl-[acp] + NADPH + H+ (R04543, EC 1.1.1.100). Catalysed by 3-oxoacyl-[acyl-carrier protein] reductase: MRY16398_05500, MRY16398_20300, fabG, MRY16398_41420.
Step 27: (3R)-3-Hydroxypalmitoyl-[acyl-carrier protein] <=> trans-Hexadec-2-enoyl-[acp]. (3R)-3-Hydroxypalmitoyl-[acyl-carrier protein] <=> trans-Hexadec-2-enoyl-[acp] + H2O (R04544, EC 4.2.1.59). Catalysed by 3-hydroxyacyl-[acyl-carrier protein] dehydratase / trans-2-decenoyl-[acyl-carrier protein] isomerase: fabA; 3-hydroxyacyl-[acyl-carrier-protein] dehydratase: fabZ.
Step 28: trans-Hexadec-2-enoyl-[acp] <=> Hexadecanoyl-[acp]. Hexadecanoyl-[acp] + NAD+ <=> trans-Hexadec-2-enoyl-[acp] + NADH + H+ (R04969, EC 1.3.1.9). Catalysed by enoyl-[acyl-carrier protein] reductase I: fabI. Alternatively: Hexadecanoyl-[acp] + NADP+ <=> trans-Hexadec-2-enoyl-[acp] + NADPH + H+ (R04970, EC 1.3.1.10). Catalysed by enoyl-[acyl-carrier protein] reductase I: fabI.

[beta-Oxidation (module M00087, complete in this genome)]
Step 1: Palmitoyl-CoA <=> trans-Hexadec-2-enoyl-CoA. Palmitoyl-CoA + FAD <=> trans-Hexadec-2-enoyl-CoA + FADH2 (R01279, EC 1.3.99.-). Catalysed by acyl-CoA dehydrogenase: fadE (MRY16398_45500).
Step 2: trans-Hexadec-2-enoyl-CoA <=> (S)-3-Hydroxyhexadecanoyl-CoA. (S)-3-Hydroxyhexadecanoyl-CoA <=> trans-Hexadec-2-enoyl-CoA + H2O (R04738, EC 4.2.1.17). Catalysed by 3-hydroxyacyl-CoA dehydrogenase / enoyl-CoA hydratase / 3-hydroxybutyryl-CoA epimerase: fadJ (MRY16398_15660); 3-hydroxyacyl-CoA dehydrogenase / enoyl-CoA hydratase / 3-hydroxybutyryl-CoA epimerase / enoyl-CoA isomerase: fadB (MRY16398_53960).
Step 3: (S)-3-Hydroxyhexadecanoyl-CoA <=> 3-Oxopalmitoyl-CoA. (S)-3-Hydroxyhexadecanoyl-CoA + NAD+ <=> 3-Oxopalmitoyl-CoA + NADH + H+ (R04737, EC 1.1.1.35). Catalysed by 3-hydroxyacyl-CoA dehydrogenase / enoyl-CoA hydratase / 3-hydroxybutyryl-CoA epimerase: fadJ; 3-hydroxyacyl-CoA dehydrogenase / enoyl-CoA hydratase / 3-hydroxybutyryl-CoA epimerase / enoyl-CoA isomerase: fadB.
Step 4: 3-Oxopalmitoyl-CoA <=> Tetradecanoyl-CoA + Acetyl-CoA. Tetradecanoyl-CoA + Acetyl-CoA <=> CoA + 3-Oxopalmitoyl-CoA (R03991, EC 2.3.1.16). Catalysed by acetyl-CoA acyltransferase: fadI (MRY16398_15650), fadA (MRY16398_53970).
Step 5: Tetradecanoyl-CoA <=> trans-Tetradec-2-enoyl-CoA. Tetradecanoyl-CoA + FAD <=> trans-Tetradec-2-enoyl-CoA + FADH2 (R03990, EC 1.3.99.-). Catalysed by acyl-CoA dehydrogenase: fadE.
Step 6: trans-Tetradec-2-enoyl-CoA <=> (S)-3-Hydroxytetradecanoyl-CoA. (S)-3-Hydroxytetradecanoyl-CoA <=> trans-Tetradec-2-enoyl-CoA + H2O (R04740, EC 4.2.1.17). Catalysed by 3-hydroxyacyl-CoA dehydrogenase / enoyl-CoA hydratase / 3-hydroxybutyryl-CoA epimerase: fadJ; 3-hydroxyacyl-CoA dehydrogenase / enoyl-CoA hydratase / 3-hydroxybutyryl-CoA epimerase / enoyl-CoA isomerase: fadB.
Step 7: (S)-3-Hydroxytetradecanoyl-CoA <=> 3-Oxotetradecanoyl-CoA. (S)-3-Hydroxytetradecanoyl-CoA + NAD+ <=> 3-Oxotetradecanoyl-CoA + NADH (R04739, EC 1.1.1.35). Catalysed by 3-hydroxyacyl-CoA dehydrogenase / enoyl-CoA hydratase / 3-hydroxybutyryl-CoA epimerase: fadJ; 3-hydroxyacyl-CoA dehydrogenase / enoyl-CoA hydratase / 3-hydroxybutyryl-CoA epimerase / enoyl-CoA isomerase: fadB.
Step 8: 3-Oxotetradecanoyl-CoA <=> Lauroyl-CoA + Acetyl-CoA. Lauroyl-CoA + Acetyl-CoA <=> CoA + 3-Oxotetradecanoyl-CoA (R03858, EC 2.3.1.16). Catalysed by acetyl-CoA acyltransferase: fadI, fadA.
Step 9: Lauroyl-CoA <=> 2-trans-Dodecenoyl-CoA. Lauroyl-CoA + FAD <=> 2-trans-Dodecenoyl-CoA + FADH2 (R03857, EC 1.3.99.-). Catalysed by acyl-CoA dehydrogenase: fadE.
Step 10: 2-trans-Dodecenoyl-CoA <=> (S)-3-Hydroxydodecanoyl-CoA. (S)-3-Hydroxydodecanoyl-CoA <=> 2-trans-Dodecenoyl-CoA + H2O (R04170, EC 4.2.1.17). Catalysed by 3-hydroxyacyl-CoA dehydrogenase / enoyl-CoA hydratase / 3-hydroxybutyryl-CoA epimerase: fadJ; 3-hydroxyacyl-CoA dehydrogenase / enoyl-CoA hydratase / 3-hydroxybutyryl-CoA epimerase / enoyl-CoA isomerase: fadB.
Step 11: (S)-3-Hydroxydodecanoyl-CoA <=> 3-Oxododecanoyl-CoA. (S)-3-Hydroxydodecanoyl-CoA + NAD+ <=> 3-Oxododecanoyl-CoA + NADH + H+ (R04741, EC 1.1.1.35). Catalysed by 3-hydroxyacyl-CoA dehydrogenase / enoyl-CoA hydratase / 3-hydroxybutyryl-CoA epimerase: fadJ; 3-hydroxyacyl-CoA dehydrogenase / enoyl-CoA hydratase / 3-hydroxybutyryl-CoA epimerase / enoyl-CoA isomerase: fadB.
Step 12: 3-Oxododecanoyl-CoA <=> Decanoyl-CoA + Acetyl-CoA. Decanoyl-CoA + Acetyl-CoA <=> CoA + 3-Oxododecanoyl-CoA (R04742, EC 2.3.1.16). Catalysed by acetyl-CoA acyltransferase: fadI, fadA.
Step 13: Decanoyl-CoA <=> trans-Dec-2-enoyl-CoA. Decanoyl-CoA + FAD <=> trans-Dec-2-enoyl-CoA + FADH2 (R04754, EC 1.3.99.-). Catalysed by acyl-CoA dehydrogenase: fadE.
Step 14: trans-Dec-2-enoyl-CoA <=> (S)-Hydroxydecanoyl-CoA. (S)-Hydroxydecanoyl-CoA <=> trans-Dec-2-enoyl-CoA + H2O (R04744, EC 4.2.1.17). Catalysed by 3-hydroxyacyl-CoA dehydrogenase / enoyl-CoA hydratase / 3-hydroxybutyryl-CoA epimerase: fadJ; 3-hydroxyacyl-CoA dehydrogenase / enoyl-CoA hydratase / 3-hydroxybutyryl-CoA epimerase / enoyl-CoA isomerase: fadB.
Step 15: (S)-Hydroxydecanoyl-CoA <=> 3-Oxodecanoyl-CoA. Reaction R04743. No gene is listed for this step.
Step 16: 3-Oxodecanoyl-CoA <=> Octanoyl-CoA + Acetyl-CoA. Octanoyl-CoA + Acetyl-CoA <=> CoA + 3-Oxodecanoyl-CoA (R03778, EC 2.3.1.16). Catalysed by acetyl-CoA acyltransferase: fadI, fadA.
Step 17: Octanoyl-CoA <=> trans-Oct-2-enoyl-CoA. Octanoyl-CoA + FAD <=> trans-Oct-2-enoyl-CoA + FADH2 (R03777, EC 1.3.99.-). Catalysed by acyl-CoA dehydrogenase: fadE.
Step 18: trans-Oct-2-enoyl-CoA <=> (S)-3-Hydroxyoctanoyl-CoA. (S)-3-Hydroxyoctanoyl-CoA <=> trans-Oct-2-enoyl-CoA + H2O (R04746, EC 4.2.1.17). Catalysed by 3-hydroxyacyl-CoA dehydrogenase / enoyl-CoA hydratase / 3-hydroxybutyryl-CoA epimerase: fadJ; 3-hydroxyacyl-CoA dehydrogenase / enoyl-CoA hydratase / 3-hydroxybutyryl-CoA epimerase / enoyl-CoA isomerase: fadB.
Step 19: (S)-3-Hydroxyoctanoyl-CoA <=> 3-Oxooctanoyl-CoA. (S)-3-Hydroxyoctanoyl-CoA + NAD+ <=> 3-Oxooctanoyl-CoA + NADH + H+ (R04745, EC 1.1.1.35). Catalysed by 3-hydroxyacyl-CoA dehydrogenase / enoyl-CoA hydratase / 3-hydroxybutyryl-CoA epimerase: fadJ; 3-hydroxyacyl-CoA dehydrogenase / enoyl-CoA hydratase / 3-hydroxybutyryl-CoA epimerase / enoyl-CoA isomerase: fadB.
Step 20: 3-Oxooctanoyl-CoA <=> Hexanoyl-CoA + Acetyl-CoA. Hexanoyl-CoA + Acetyl-CoA <=> CoA + 3-Oxooctanoyl-CoA (R04747, EC 2.3.1.16). Catalysed by acetyl-CoA acyltransferase: fadI, fadA.
Step 21: Hexanoyl-CoA <=> trans-Hex-2-enoyl-CoA. Hexanoyl-CoA + FAD <=> trans-Hex-2-enoyl-CoA + FADH2 (R04751, EC 1.3.99.-). Catalysed by acyl-CoA dehydrogenase: fadE.
Step 22: trans-Hex-2-enoyl-CoA <=> (S)-Hydroxyhexanoyl-CoA. (S)-Hydroxyhexanoyl-CoA <=> trans-Hex-2-enoyl-CoA + H2O (R04749, EC 4.2.1.17). Catalysed by 3-hydroxyacyl-CoA dehydrogenase / enoyl-CoA hydratase / 3-hydroxybutyryl-CoA epimerase: fadJ; 3-hydroxyacyl-CoA dehydrogenase / enoyl-CoA hydratase / 3-hydroxybutyryl-CoA epimerase / enoyl-CoA isomerase: fadB.
Step 23: (S)-Hydroxyhexanoyl-CoA <=> 3-Oxohexanoyl-CoA. (S)-Hydroxyhexanoyl-CoA + NAD+ <=> 3-Oxohexanoyl-CoA + NADH + H+ (R04748, EC 1.1.1.35). Catalysed by 3-hydroxyacyl-CoA dehydrogenase / enoyl-CoA hydratase / 3-hydroxybutyryl-CoA epimerase: fadJ; 3-hydroxyacyl-CoA dehydrogenase / enoyl-CoA hydratase / 3-hydroxybutyryl-CoA epimerase / enoyl-CoA isomerase: fadB.
Step 24: 3-Oxohexanoyl-CoA <=> Butanoyl-CoA + Acetyl-CoA. Acetyl-CoA + Butanoyl-CoA <=> CoA + 3-Oxohexanoyl-CoA (R01177, EC 2.3.1.16, 2.3.1.9). Catalysed by acetyl-CoA C-acetyltransferase: yqeF (MRY16398_09670), MRY16398_28340; acetyl-CoA acyltransferase: fadI, fadA.
Step 25: Butanoyl-CoA <=> Crotonoyl-CoA. Butanoyl-CoA + FAD <=> FADH2 + Crotonoyl-CoA (R01175, EC 1.3.99.-). Catalysed by acyl-CoA dehydrogenase: fadE.
Step 26: Crotonoyl-CoA <=> (S)-3-Hydroxybutanoyl-CoA. (S)-3-Hydroxybutanoyl-CoA <=> Crotonoyl-CoA + H2O (R03026, EC 4.2.1.17). Catalysed by 3-hydroxyacyl-CoA dehydrogenase / enoyl-CoA hydratase / 3-hydroxybutyryl-CoA epimerase: fadJ; 3-hydroxyacyl-CoA dehydrogenase / enoyl-CoA hydratase / 3-hydroxybutyryl-CoA epimerase / enoyl-CoA isomerase: fadB.
Step 27: (S)-3-Hydroxybutanoyl-CoA <=> Acetoacetyl-CoA. (S)-3-Hydroxybutanoyl-CoA + NAD+ <=> Acetoacetyl-CoA + NADH + H+ (R01975, EC 1.1.1.35). Catalysed by 3-hydroxyacyl-CoA dehydrogenase / enoyl-CoA hydratase / 3-hydroxybutyryl-CoA epimerase: fadJ; 3-hydroxyacyl-CoA dehydrogenase / enoyl-CoA hydratase / 3-hydroxybutyryl-CoA epimerase / enoyl-CoA isomerase: fadB.
Step 28: Acetoacetyl-CoA <=> Acetyl-CoA. 2 Acetyl-CoA <=> CoA + Acetoacetyl-CoA (R00238, EC 2.3.1.16, 2.3.1.9). Catalysed by acetyl-CoA C-acetyltransferase: yqeF, MRY16398_28340; acetyl-CoA acyltransferase: fadI, fadA.

[Tetrahydrofolate biosynthesis, GTP => THF (module M00126, complete in this genome)]
Step 1: GTP <=> Formamidopyrimidine nucleoside triphosphate. GTP + H2O <=> Formamidopyrimidine nucleoside triphosphate (R00428, EC 3.5.4.16). Catalysed by GTP cyclohydrolase IA: folE (MRY16398_17090).
Step 2: Formamidopyrimidine nucleoside triphosphate <=> 2,5-Diaminopyrimidine nucleoside triphosphate. Formamidopyrimidine nucleoside triphosphate + H2O <=> 2,5-Diaminopyrimidine nucleoside triphosphate + Formate (R05046, EC 3.5.4.16). Catalysed by GTP cyclohydrolase IA: folE.
Step 3: 2,5-Diaminopyrimidine nucleoside triphosphate <=> 2,5-Diamino-6-(5'-triphosphoryl-3',4'-trihydroxy-2'-oxopentyl)-amino-4-oxopyrimidine (R05048, EC 3.5.4.16). Catalysed by GTP cyclohydrolase IA: folE.
Step 4: 2,5-Diamino-6-(5'-triphosphoryl-3',4'-trihydroxy-2'-oxopentyl)-amino-4-oxopyrimidine <=> 7,8-Dihydroneopterin 3'-triphosphate. 7,8-Dihydroneopterin 3'-triphosphate + H2O <=> 2,5-Diamino-6-(5'-triphosphoryl-3',4'-trihydroxy-2'-oxopentyl)-amino-4-oxopyrimidine (R04639, EC 3.5.4.16). Catalysed by GTP cyclohydrolase IA: folE.
Step 5: 7,8-Dihydroneopterin 3'-triphosphate <=> Dihydroneopterin phosphate. 7,8-Dihydroneopterin 3'-triphosphate + H2O <=> Dihydroneopterin phosphate + Diphosphate (R04638, EC 3.6.1.67). Catalysed by dihydroneopterin triphosphate diphosphatase: nudB (MRY16398_35750).
Step 6: Dihydroneopterin phosphate <=> 7,8-Dihydroneopterin. Reaction R04621. No gene is listed for this step.
- Alternative to steps 5-6: 7,8-Dihydroneopterin 3'-triphosphate <=> 7,8-Dihydroneopterin. 7,8-Dihydroneopterin 3'-triphosphate + 3 H2O <=> 7,8-Dihydroneopterin + 3 Orthophosphate (R04620, EC 3.1.3.1). Catalysed by alkaline phosphatase: MRY16398_44640.
Step 7: 7,8-Dihydroneopterin <=> 6-(Hydroxymethyl)-7,8-dihydropterin. 7,8-Dihydroneopterin <=> Glycolaldehyde + 6-(Hydroxymethyl)-7,8-dihydropterin (R03504, EC 4.1.2.25). Catalysed by 7,8-dihydroneopterin aldolase/epimerase/oxygenase: ygiG (MRY16398_07210).
Step 8: 6-(Hydroxymethyl)-7,8-dihydropterin <=> 6-Hydroxymethyl-7,8-dihydropterin diphosphate. ATP + 6-(Hydroxymethyl)-7,8-dihydropterin <=> AMP + 6-Hydroxymethyl-7,8-dihydropterin diphosphate (R03503, EC 2.7.6.3). Catalysed by 2-amino-4-hydroxy-6-hydroxymethyldihydropteridine diphosphokinase: MRY16398_46540.
Step 9: From the product of step 7: 6-(Hydroxymethyl)-7,8-dihydropterin <=> Dihydropteroate. 6-(Hydroxymethyl)-7,8-dihydropterin + 4-Aminobenzoate <=> Dihydropteroate + H2O (R03066, EC 2.5.1.15). Catalysed by dihydropteroate synthase: folP (MRY16398_05960); dihydropteroate synthase type 1: sulI (MRY16398_p20100).
Step 10: From the product of step 8: 6-Hydroxymethyl-7,8-dihydropterin diphosphate <=> Dihydropteroate. 6-Hydroxymethyl-7,8-dihydropterin diphosphate + 4-Aminobenzoate <=> Diphosphate + Dihydropteroate (R03067, EC 2.5.1.15). Catalysed by dihydropteroate synthase: folP; dihydropteroate synthase type 1: sulI.
Step 11: Dihydropteroate <=> Dihydrofolate. ATP + Dihydropteroate + L-Glutamate <=> ADP + Orthophosphate + Dihydrofolate (R02237, EC 6.3.2.12, 6.3.2.17). Catalysed by dihydrofolate synthase / folylpolyglutamate synthase: MRY16398_15850.
Step 12: Dihydrofolate <=> Tetrahydrofolate. Tetrahydrofolate + NAD+ <=> Dihydrofolate + NADH + H+ (R00936, EC 1.5.1.3). Catalysed by dihydrofolate reductase: folA (MRY16398_47740); dihydromonapterin reductase / dihydrofolate reductase: MRY16398_23930. Alternatively: Tetrahydrofolate + NADP+ <=> Dihydrofolate + NADPH + H+ (R00939, EC 1.5.1.3). Catalysed by dihydrofolate reductase: folA; dihydromonapterin reductase / dihydrofolate reductase: MRY16398_23930.

[Citrate cycle (TCA cycle, Krebs cycle) (module M00009, complete in this genome)]
Step 1: Acetyl-CoA + Oxaloacetate <=> Citrate. Citrate + CoA <=> Acetyl-CoA + H2O + Oxaloacetate (R00351, EC 2.3.3.1). Catalysed by citrate synthase: MRY16398_28490, gltA (MRY16398_40410).
Step 2: Citrate <=> Isocitrate. Citrate <=> cis-Aconitate + H2O (R01325, EC 4.2.1.3). Catalysed by aconitate hydratase: MRY16398_30520; aconitate hydratase 2 / 2-methylisocitrate dehydratase: acnB (MRY16398_42980), MRY16398_46990. Then: Isocitrate <=> cis-Aconitate + H2O (R01900, EC 4.2.1.3). Catalysed by aconitate hydratase: MRY16398_30520; aconitate hydratase 2 / 2-methylisocitrate dehydratase: acnB, MRY16398_46990. Alternatively: Citrate <=> Isocitrate (R01324, EC 4.2.1.3). Catalysed by aconitate hydratase: MRY16398_30520; aconitate hydratase 2 / 2-methylisocitrate dehydratase: acnB, MRY16398_46990.
Step 3: Isocitrate <=> 2-Oxoglutarate. Isocitrate + NADP+ <=> Oxalosuccinate + NADPH + H+ (R01899, EC 1.1.1.42). Catalysed by isocitrate dehydrogenase: MRY16398_21770. Then: Oxalosuccinate <=> 2-Oxoglutarate + CO2 (R00268, EC 1.1.1.42). Catalysed by isocitrate dehydrogenase: MRY16398_21770. Alternatively: Isocitrate + NADP+ <=> 2-Oxoglutarate + CO2 + NADPH + H+ (R00267, EC 1.1.1.42). Catalysed by isocitrate dehydrogenase: MRY16398_21770.
Step 4: 2-Oxoglutarate + Enzyme N6-(lipoyl)lysine => [Dihydrolipoyllysine-residue succinyltransferase] S-succinyldihydrolipoyllysine. 2-Oxoglutarate + Thiamin diphosphate <=> 3-Carboxy-1-hydroxypropyl-ThPP + CO2 (R00621, EC 1.2.4.2). Catalysed by 2-oxoglutarate dehydrogenase E1 component: sucA (MRY16398_40360). Then: 3-Carboxy-1-hydroxypropyl-ThPP + Enzyme N6-(lipoyl)lysine <=> [Dihydrolipoyllysine-residue succinyltransferase] S-succinyldihydrolipoyllysine + Thiamin diphosphate (R03316, EC 1.2.4.2). Catalysed by 2-oxoglutarate dehydrogenase E1 component: sucA. Alternatively: 2-Oxoglutarate + Enzyme N6-(lipoyl)lysine <=> [Dihydrolipoyllysine-residue succinyltransferase] S-succinyldihydrolipoyllysine + CO2 (R01700, EC 1.2.4.2). Catalysed by 2-oxoglutarate dehydrogenase E1 component: sucA.
Step 5: [Dihydrolipoyllysine-residue succinyltransferase] S-succinyldihydrolipoyllysine => Succinyl-CoA + Enzyme N6-(dihydrolipoyl)lysine. Succinyl-CoA + Enzyme N6-(dihydrolipoyl)lysine <=> CoA + [Dihydrolipoyllysine-residue succinyltransferase] S-succinyldihydrolipoyllysine (R02570, EC 2.3.1.61). Catalysed by 2-oxoglutarate dehydrogenase E2 component (dihydrolipoamide succinyltransferase): sucB (MRY16398_40350).
Step 6: Enzyme N6-(dihydrolipoyl)lysine <=> Enzyme N6-(lipoyl)lysine. Enzyme N6-(dihydrolipoyl)lysine + NAD+ <=> Enzyme N6-(lipoyl)lysine + NADH + H+ (R07618, EC 1.8.1.4). Catalysed by dihydrolipoyl dehydrogenase: lpdA (MRY16398_47020).
Step 7: Succinyl-CoA <=> Succinate. ATP + Succinate + CoA <=> ADP + Orthophosphate + Succinyl-CoA (R00405, EC 6.2.1.5). Catalysed by succinyl-CoA synthetase alpha subunit: sucD (MRY16398_40330); succinyl-CoA synthetase beta subunit: sucC (MRY16398_40340).
Step 8: Succinate <=> Fumarate. Quinone + Succinate <=> Hydroquinone + Fumarate (R02164, EC 1.3.5.1). Catalysed by succinate dehydrogenase flavoprotein subunit: MRY16398_05540, sdhA (MRY16398_40380); succinate dehydrogenase iron-sulfur subunit: sdhB (MRY16398_40370); succinate dehydrogenase cytochrome b subunit: sdhC (MRY16398_40400); succinate dehydrogenase membrane anchor subunit: sdhD (MRY16398_40390); succinate dehydrogenase flavoprotein subunit: MRY16398_51010; succinate dehydrogenase iron-sulfur subunit: MRY16398_51020; succinate dehydrogenase subunit C: frdC (MRY16398_51030); succinate dehydrogenase subunit D: frdD (MRY16398_51040).
Step 9: Fumarate <=> (S)-Malate. (S)-Malate <=> Fumarate + H2O (R01082, EC 4.2.1.2). Catalysed by fumarate hydratase D: MRY16398_22630; fumarate hydratase, class I: MRY16398_23870, MRY16398_32650; fumarate hydratase, class II: fumC (MRY16398_23880).
Step 10: (S)-Malate <=> Oxaloacetate. (S)-Malate + NAD+ <=> Oxaloacetate + NADH + H+ (R00342, EC 1.1.1.37). Catalysed by malate dehydrogenase: mdh (MRY16398_05400). Alternatively: (S)-Malate + Quinone <=> Oxaloacetate + Hydroquinone (R00361, EC 1.1.5.4). Catalysed by malate dehydrogenase (quinone): mqo (MRY16398_16660).

[De novo purine biosynthesis, PRPP + glutamine => IMP (module M00048, complete in this genome)]
Step 1: 5-Phospho-alpha-D-ribose 1-diphosphate + L-Glutamine <=> 5-Phosphoribosylamine. 5-Phosphoribosylamine + Diphosphate + L-Glutamate <=> L-Glutamine + 5-Phospho-alpha-D-ribose 1-diphosphate + H2O (R01072, EC 2.4.2.14). Catalysed by amidophosphoribosyltransferase: purF (MRY16398_15880).
Step 2: 5-Phosphoribosylamine <=> 5'-Phosphoribosylglycinamide. ATP + 5-Phosphoribosylamine + Glycine <=> ADP + Orthophosphate + 5'-Phosphoribosylglycinamide (R04144, EC 6.3.4.13). Catalysed by phosphoribosylamine---glycine ligase: purD (MRY16398_53550).
Step 3: 5'-Phosphoribosylglycinamide <=> 5'-Phosphoribosyl-N-formylglycinamide. 10-Formyltetrahydrofolate + 5'-Phosphoribosylglycinamide <=> Tetrahydrofolate + 5'-Phosphoribosyl-N-formylglycinamide (R04325, EC 2.1.2.2). Catalysed by phosphoribosylglycinamide formyltransferase 1: purN (MRY16398_14170). Alternatively: Formate + ATP + 5'-Phosphoribosylglycinamide <=> ADP + Orthophosphate + 5'-Phosphoribosyl-N-formylglycinamide (R06974, EC 6.3.1.21). Catalysed by phosphoribosylglycinamide formyltransferase 2: purT (MRY16398_35560).
Step 4: 5'-Phosphoribosyl-N-formylglycinamide <=> 2-(Formamido)-N1-(5'-phosphoribosyl)acetamidine. ATP + 5'-Phosphoribosyl-N-formylglycinamide + L-Glutamine + H2O <=> ADP + Orthophosphate + 2-(Formamido)-N1-(5'-phosphoribosyl)acetamidine + L-Glutamate (R04463, EC 6.3.5.3). Catalysed by phosphoribosylformylglycinamidine synthase: purL (MRY16398_13420).
Step 5: 2-(Formamido)-N1-(5'-phosphoribosyl)acetamidine <=> Aminoimidazole ribotide. ATP + 2-(Formamido)-N1-(5'-phosphoribosyl)acetamidine <=> ADP + Orthophosphate + Aminoimidazole ribotide (R04208, EC 6.3.3.1). Catalysed by phosphoribosylformylglycinamidine cyclo-ligase: purM (MRY16398_14180).
Step 6: Aminoimidazole ribotide <=> 5-Carboxyamino-1-(5-phospho-D-ribosyl)imidazole. ATP + Aminoimidazole ribotide + HCO3- <=> ADP + Orthophosphate + 5-Carboxyamino-1-(5-phospho-D-ribosyl)imidazole (R07404, EC 6.3.4.18). Catalysed by 5-(carboxyamino)imidazole ribonucleotide synthase: purK (MRY16398_43200).
Step 7: 5-Carboxyamino-1-(5-phospho-D-ribosyl)imidazole <=> 1-(5-Phospho-D-ribosyl)-5-amino-4-imidazolecarboxylate (R07405, EC 5.4.99.18). Catalysed by 5-(carboxyamino)imidazole ribonucleotide mutase: purE (MRY16398_43190).
Step 8: 1-(5-Phospho-D-ribosyl)-5-amino-4-imidazolecarboxylate <=> 1-(5'-Phosphoribosyl)-5-amino-4-(N-succinocarboxamide)-imidazole. ATP + 1-(5-Phospho-D-ribosyl)-5-amino-4-imidazolecarboxylate + L-Aspartate <=> ADP + Orthophosphate + 1-(5'-Phosphoribosyl)-5-amino-4-(N-succinocarboxamide)-imidazole (R04591, EC 6.3.2.6). Catalysed by phosphoribosylaminoimidazole-succinocarboxamide synthase: purC (MRY16398_14410).
Step 9: 1-(5'-Phosphoribosyl)-5-amino-4-(N-succinocarboxamide)-imidazole <=> 1-(5'-Phosphoribosyl)-5-amino-4-imidazolecarboxamide. 1-(5'-Phosphoribosyl)-5-amino-4-(N-succinocarboxamide)-imidazole <=> Fumarate + 1-(5'-Phosphoribosyl)-5-amino-4-imidazolecarboxamide (R04559, EC 4.3.2.2). Catalysed by adenylosuccinate lyase: purB (MRY16398_21700).
